De Novo Triacylglycerol Biosynthesis TG(i-22:0/i-17:0/19:0) (PW167218)

Organism: Bos taurus
Category: Metabolic
Propagated by homology from PW043158

Description
A triglyceride (TG, triacylglycerol, TAG, or triacylglyceride) is an ester derived from glycerol and three fatty acids. Triglycerides are the main constituents of body fat in humans and other animals, as well as vegetable fat. They are also present in the blood to enable the bidirectional transference of adipose fat and blood glucose from the liver, and are a major component of human skin oils. (Wikipedia) De novo biosynthesis of triglycerides is also known as the phosphatidic acid pathway, and it is mainly associated with the liver and adipose tissue. All membrane-localized enzymes are coloured dark green in the image. First, dihydroxyacetone phosphate (or glycerone phosphate) from glycolysis is used by the cytosolic enzyme glycerol-3-phosphate dehydrogenase [NAD(+)] to synthesize sn-glycerol 3-phosphate. Second, the mitochondrial outer membrane enzyme glycerol-3-phosphate acyltransferase esterifies an acyl-group to the sn-1 position of sn-glycerol 3-phosphate to form 1-acyl-sn-glycerol 3-phosphate (lysophosphatidic acid or LPA). The next three steps are localized to the endoplasmic reticulum membrane. The enzyme 1-acyl-sn-glycerol-3-phosphate acyltransferase converts LPA into phosphatidic acid (1,2-diacyl-sn-glycerol 3-phosphate) by esterifying an acyl-group to the sn-2 position of the glycerol backbone. Next, magnesium-dependent phosphatidate phosphatase catalyzes the conversion of phosphatidic acid into diacylglycerol. Last, the enzyme diacylglycerol O-acyltransferase synthesizes triacylglycerol from diacylglycerol and a fatty acyl-CoA.

Reactions among these elements
1. Dihydroxyacetone phosphate + NADH => Glycerol 3-phosphate + NAD; catalyst: Glycerol-3-phosphate dehydrogenase [NAD(+)], cytoplasmic (GPD1)
2. Isodocosanoyl-CoA + Glycerol 3-phosphate => Coenzyme A + LysoPA(i-22:0/0:0); catalyst: Glycerol-3-phosphate acyltransferase (GNPAT)
3. LysoPA(i-22:0/0:0) + Isoheptadecanoyl-CoA => Coenzyme A + PA(i-22:0/i-17:0); catalyst: 1-Acyl-sn-glycerol-3-phosphate acyltransferase (AGPAT1)
4. PA(i-22:0/i-17:0) + Water => DG(i-22:0/i-17:0/0:0) + Phosphate; catalyst: Phosphatidate phosphatase
5. DG(i-22:0/i-17:0/0:0) + Nonadecanoyl-CoA => TG(i-22:0/i-17:0/19:0) + Coenzyme A; catalyst: Diacylglycerol O-acyltransferase

Proteins
Glycerol-3-phosphate dehydrogenase [NAD(+)], cytoplasmic (GPD1, Q5EA88)

Metabolites
Coenzyme A; DG(i-22:0/i-17:0/0:0); Dihydroxyacetone phosphate; Glycerol 3-phosphate; Hydrogen Ion; Isodocosanoyl-CoA; Isoheptadecanoyl-CoA; LysoPA(i-22:0/0:0); NAD; NADH; Nonadecanoyl-CoA; PA(i-22:0/i-17:0); Phosphate; TG(i-22:0/i-17:0/19:0); Water